Fatty acid biosynthesis in Dorea longicatena 2 (metagenomic species pangenome msp_0530)
Subsystem of Gut microbiome atlas model msp_0530, a genome-scale metabolic model of Dorea longicatena 2 (metagenomic species pangenome msp_0530). It holds 37 reactions.
The model file names no subsystems; reactions are grouped by the subsystem or pathway that their identifiers have in BiGG, VMH, KEGG or MetaCyc, so a group may be only a fragment of its pathway.

- ATP + Acetyl-CoA + H2CO3 <=> ADP + Phosphate + H+ + Malonyl-CoA in the cytosol. Acetyl-CoA:carbon-dioxide ligase (ADP-forming) (EC 6.4.1.2), no gene assigned.
- Malonyl-CoA + ACP <=> CoA + Malonyl-acyl-carrierprotein- in the cytosol. malonyl-ACP:[acyl-carrier-protein] transferase (EC 2.3.1.0, 2.3.1.39, 2.3.1.85, 2.3.1.86), no gene assigned.
- H+ + Octanoyl-ACP + Malonyl-acyl-carrierprotein- => CO2 + 3-oxodecanoyl-acp + ACP in the cytosol. Octanoyl-[acyl-carrier protein]:malonyl-[acyl-carrier-protein] (EC 2.3.1.41, 2.3.1.85, 2.3.1.86, 2.3.1.179, 2.3.1.180), no gene assigned.
- NADPH + H+ + 3-oxodecanoyl-acp => NADP + (R)-3-Hydroxydecanoyl-[acyl-carrier protein] in the cytosol. (3R)-3-Hydroxydecanoyl-[acyl-carrier-protein]:NADP+ oxidoreductase (EC 1.1.1.100, 2.3.1.85, 2.3.1.86), no gene assigned.
- (R)-3-Hydroxydecanoyl-[acyl-carrier protein] <=> H2O + (2E)-Decenoyl-[acp] in the cytosol. (3R)-3-Hydroxybutanoyl-[acyl-carrier-protein] hydro-lyase (EC 2.3.1.85, 2.3.1.86, 4.2.1.58, 4.2.1.60, 4.2.1.61), no gene assigned.
- NADH + H+ + (2E)-Decenoyl-[acp] => NAD + Decanoyl-ACP in the cytosol. Decanoyl-[acyl-carrier protein]:malonyl-CoA (EC 1.3.1.9, 2.3.1.86), no gene assigned.
- H+ + Decanoyl-ACP + Malonyl-acyl-carrierprotein- => CO2 + 3-oxododecanoyl-acp + ACP in the cytosol. Decanoyl-[acyl-carrier protein]:malonyl-[acyl-carrier-protein] (EC 2.3.1.41, 2.3.1.85, 2.3.1.86, 2.3.1.179, 2.3.1.180), no gene assigned.
- NADPH + H+ + 3-oxododecanoyl-acp => NADP + D-3-Hydroxydodecanoyl-[acp] in the cytosol. (3R)-3-Hydroxydodecanoyl-[acyl-carrier-protein]:NADP+ oxidoreductase (EC 1.1.1.100, 2.3.1.85, 2.3.1.86), no gene assigned.
- D-3-Hydroxydodecanoyl-[acp] <=> H2O + (2E)-Dodecenoyl-[acp] in the cytosol. (3R)-3-Hydroxybutanoyl-[acyl-carrier-protein] hydro-lyase (EC 2.3.1.85, 2.3.1.86, 4.2.1.58, 4.2.1.60, 4.2.1.61), no gene assigned.
- NADH + H+ + (2E)-Dodecenoyl-[acp] => NAD + Dodecanoyl-ACP in the cytosol. Dodecanoyl-[acyl-carrier protein]:malonyl-CoA (EC 1.3.1.9, 2.3.1.86), no gene assigned.
- H+ + Dodecanoyl-ACP + Malonyl-acyl-carrierprotein- => CO2 + 3-oxotetradecanoyl-acp + ACP in the cytosol. dodecanoyl-[acyl-carrier-protein]:malonyl-[acyl-carrier-protein] (EC 2.3.1.41, 2.3.1.85, 2.3.1.86, 2.3.1.179, 2.3.1.180), no gene assigned.
- NADPH + H+ + 3-oxotetradecanoyl-acp => NADP + HMA in the cytosol. (3R)-3-Hydroxytetradecanoyl-[acyl-carrier-protein]:NADP+ (EC 1.1.1.100, 2.3.1.85, 2.3.1.86), no gene assigned.
- HMA <=> H2O + (2E)-Tetradecenoyl-[acp] in the cytosol. (3R)-3-Hydroxypalmitoyl-[acyl-carrier-protein] hydro-lyase (EC 2.3.1.85, 2.3.1.86, 4.2.1.61), no gene assigned.
- NADH + H+ + (2E)-Tetradecenoyl-[acp] => NAD + Myristoyl-ACP in the cytosol. Tetradecanoyl-[acyl-carrier protein]:malonyl-CoA (EC 1.3.1.9, 2.3.1.86), no gene assigned.
- H+ + Myristoyl-ACP + Malonyl-acyl-carrierprotein- => CO2 + 3-oxohexadecanoyl-acp + ACP in the cytosol. Tetradecanoyl-[acyl-carrier protein]:malonyl-[acyl-carrier-protein] (EC 2.3.1.41, 2.3.1.85, 2.3.1.86, 2.3.1.179, 2.3.1.180), no gene assigned.
- NADPH + H+ + 3-oxohexadecanoyl-acp => NADP + R-3-hydroxypalmitoyl-acyl-carrierprotein- in the cytosol. (3R)-3-Hydroxypalmitoyl-[acyl-carrier-protein]:NADP+ oxidoreductase (EC 1.1.1.100, 2.3.1.85, 2.3.1.86), no gene assigned.
- R-3-hydroxypalmitoyl-acyl-carrierprotein- <=> H2O + (2E)-Hexadecenoyl-[acp] in the cytosol. (3R)-3-Hydroxypalmitoyl-[acyl-carrier-protein] hydro-lyase (EC 2.3.1.85, 2.3.1.86, 4.2.1.61), no gene assigned.
- NADH + H+ + (2E)-Hexadecenoyl-[acp] => NAD + hexadecanoyl-acp in the cytosol. Hexadecanoyl-[acyl-carrier protein]:malonyl-CoA (EC 1.3.1.9, 2.3.1.86), no gene assigned.
- H2O + Dodecanoyl-ACP => H+ + ddca + ACP in the cytosol. Dodecanoyl-[acyl-carrier-protein] hydrolase (EC 3.1.2.21, 3.1.2.14), no gene assigned.
- H2O + Decanoyl-ACP => H+ + Decanoate + ACP in the cytosol. fatty-acyl-ACP hydrolase (EC 3.1.2.14, 3.1.2.-), no gene assigned.
- H+ + Butyryl-ACP + Malonyl-acyl-carrierprotein- => CO2 + 3-Oxohexanoyl-[acp] + ACP in the cytosol. butyryl-[acyl-carrier protein]:malonyl-[acyl-carrier-protein] (EC 2.3.1.41, 2.3.1.85, 2.3.1.86, 2.3.1.179, 2.3.1.180), no gene assigned.
- NADPH + H+ + 3-Oxohexanoyl-[acp] => NADP + D-3-Hydroxyhexanoyl-[acp] in the cytosol. (3R)-3-Hydroxyhexanoyl-[acyl-carrier-protein]:NADP+ oxidoreductase (EC 1.1.1.100, 2.3.1.85, 2.3.1.86), no gene assigned.
- D-3-Hydroxyhexanoyl-[acp] <=> H2O + (2E)-Hexenoyl-[acp] in the cytosol. (3R)-3-Hydroxybutanoyl-[acyl-carrier-protein] hydro-lyase (EC 2.3.1.85, 2.3.1.86, 4.2.1.58), no gene assigned.
- NADH + H+ + (2E)-Hexenoyl-[acp] => NAD + Hexanoyl-ACP in the cytosol. Hexanoyl-[acyl-carrier protein]:malonyl-CoA (EC 1.3.1.9, 2.3.1.86), no gene assigned.
- H+ + Hexanoyl-ACP + Malonyl-acyl-carrierprotein- => CO2 + 3-oxooctanoyl-acp + ACP in the cytosol. hexanoyl-[acyl-carrier protein]:malonyl-[acyl-carrier-protein] (EC 2.3.1.41, 2.3.1.85, 2.3.1.86, 2.3.1.179, 2.3.1.180), no gene assigned.
- NADPH + H+ + 3-oxooctanoyl-acp => NADP + (R)-3-Hydroxyoctanoyl-[acyl-carrier protein] in the cytosol. (3R)-3-Hydroxyoctanoyl-[acyl-carrier-protein]:NADP+ oxidoreductase (EC 1.1.1.100, 2.3.1.85, 2.3.1.86), no gene assigned.
- (R)-3-Hydroxyoctanoyl-[acyl-carrier protein] <=> H2O + (2E)-Octenoyl-[acp] in the cytosol. (3R)-3-Hydroxybutanoyl-[acyl-carrier-protein] hydro-lyase (EC 2.3.1.85, 2.3.1.86, 4.2.1.58, 4.2.1.59, 4.2.1.61), no gene assigned.
- NADH + H+ + (2E)-Octenoyl-[acp] => NAD + Octanoyl-ACP in the cytosol. Octanoyl-[acyl-carrier protein]:malonyl-CoA (EC 1.3.1.9, 2.3.1.86), no gene assigned.
- H2O + Octanoyl-ACP => H+ + octanoate + ACP in the cytosol. fatty-acyl-ACP hydrolase (EC 3.1.2.14, 3.1.2.-), no gene assigned.
- H+ + Malonyl-acyl-carrierprotein- + Acetyl-ACP => CO2 + Acetoacetyl-ACP + ACP in the cytosol. Acyl-[acyl-carrier-protein]:malonyl-[acyl-carrier-protein] (EC 2.3.1.41, 2.3.1.85, 2.3.1.86, 2.3.1.179, 2.3.1.180), no gene assigned.
- NADP + (R)-3-Hydroxybutanoyl-[acyl-carrier protein] <=> NADPH + H+ + Acetoacetyl-ACP in the cytosol. (3R)-3-Hydroxybutanoyl-[acyl-carrier protein]:NADP+ oxidoreductase (EC 1.1.1.100, 2.3.1.85, 2.3.1.86), no gene assigned.
- ATP + CoA + H+ + Palmitate => PPi + AMP + Palmitoyl-CoA in the cytosol. Palmitate:CoA ligase (AMP-forming) (EC 6.2.1.3), no gene assigned.
- (R)-3-Hydroxybutanoyl-[acyl-carrier protein] <=> H2O + But-2-enoyl-[acyl-carrier protein] in the cytosol. (3R)-3-Hydroxybutanoyl-[acyl-carrier-protein] hydro-lyase (EC 4.2.1.58), no gene assigned.
- NADH + H+ + But-2-enoyl-[acyl-carrier protein] => NAD + Butyryl-ACP in the cytosol. Butyryl-[acyl-carrier protein]:malonyl-CoA (EC 1.3.1.9, 2.3.1.86), no gene assigned.
- NADPH + H+ + 3-Oxostearoyl-[acp] => NADP + 3-Hydroxystearoyl-[acp] in the cytosol. 3oxoacyl-acp reductase (c18:0) (EC 1.1.1.100), no gene assigned.
- H2O + (2E)-Octadecenoyl-[acp] => 3-Hydroxystearoyl-[acp] in the cytosol. 3hydroxyacyl-acp dehydratase (c18:0) (EC 4.2.1.-), no gene assigned.
- NADH + H+ + (2E)-Octadecenoyl-[acp] => NAD + Stearoyl-[acyl-carrier protein] in the cytosol. rxn07579 (EC 1.3.1.-), no gene assigned.